Pentose and glucuronate interconversions in Acinetobacter baumannii Naval 21
Subsystem of AGORA2 Acinetobacter baumannii Naval 21, a genome-scale metabolic model of Acinetobacter baumannii Naval 21, version 2.01. It holds 4 reactions and 5 genes.

reaction | equation | compartment | EC | gene rule | PMID
2,5-dioxopentanoate:NADP+ 5-oxidoreductase | 2,5-Dioxopentanoate + H2O + NADP+ <-> 2-Oxoglutarate + 2 H+ + NADPH | cytosol | 1.2.1.3, 1.2.1.26 | ACINNAV21_RS14815 or ACINNAV21_RS06470 | -
arabinose-5-phosphate isomerase | D-ribulose 5-phosphate(2-) <-> D-Arabinose 5-phosphate | cytosol | 5.3.1.13 | ACINNAV21_RS19130 | -
L-ribulose-5-phosphate 3-epimerase | L-Ribulose 5-phosphate <-> L-Xylulose 5-phosphate | cytosol | 5.1.3.22, 5.-.-.- | 903923.3.479_38.peg | -
D-Xylonate hydro-lyase | D-Xylonate -> 2-Dehydro-3-deoxy-D-xylonate + H2O | cytosol | 4.2.1.82 | ACINNAV21_RS14810 | -